One subsystem of kegg_model (ArnaudBelcour/kegg2bipartitegraph), a genome-scale metabolic model of an organism or community that the file does not name: 6 reactions and 9 genes.

1. S,S-dimethyl-beta-propiothetin dimethyl-sulfide-lyase
   S,S-Dimethyl-beta-propiothetin => Dimethyl sulfide + Acrylic acid  (cytosol)
   Genes: K16953 or K28067 or K28068 or K28069

2. R13454
   Acrylic acid => Propenoyl-CoA  (cytosol)
   Genes: K28070

3. R13455
   Propenoyl-CoA => 3-Hydroxypropanoate  (cytosol)
   Genes: K28071

4. R13457
   3-Hydroxypropanoate => 3-Oxopropanoate  (cytosol)
   Genes: K28060 or K28061

5. 3-oxopropanoate:NAD+ oxidoreductase (decarboxylating, CoA-acetylating)
   3-Oxopropanoate + CoA + NAD+ => Acetyl-CoA + CO2 + NADH + H+  (cytosol)
   Genes: K00140

6. 3-oxopropanoate:NADP+ oxidoreductase (decarboxylating, CoA-acetylating)
   3-Oxopropanoate + CoA + NADP+ => Acetyl-CoA + CO2 + NADPH + H+  (cytosol)
   Genes: K00140

Genes: K28060, K28061, K28070, K00140, K28071, K16953, K28067, K28068, K28069

Subsystem: Dimethylsulfoniopropionate (DMSP) degradation, cleavage pathway, DMSP => acrylate => acetyl-CoA